A KEGG organism pathway
Organism: Cobetia sp. 4B (Prokaryotes > Bacteria > other Gammaproteobacteria > Cobetia)
Genes are placed on KEGG's reference pathway by orthology. The organism may not use every step.

Reactions
Homogentisate => 4-Maleylacetoacetate. Homogentisate + Oxygen <=> 4-Maleylacetoacetate (R02519, EC 1.13.11.5). Catalysed by homogentisate 1,2-dioxygenase: H2O77_10075.
4-Maleylacetoacetate <=> 4-Fumarylacetoacetate (R03181, EC 5.2.1.2). Catalysed by maleylacetoacetate isomerase: maiA (H2O77_10065).
4-Fumarylacetoacetate => Fumarate + Acetoacetate. Acetoacetate + Fumarate <=> 4-Fumarylacetoacetate + H2O (R01364, EC 3.7.1.2). Catalysed by fumarylacetoacetate (FAA) hydrolase: H2O77_10070.
Acrylamide => Acrylic acid. Acrylic acid + Ammonia <=> Acrylamide + H2O (R05551, EC 3.5.1.4). Catalysed by amidase: H2O77_08455.
2-Phenylacetamide => Phenylacetic acid. 2-Phenylacetamide + H2O <=> Phenylacetic acid + Ammonia (R02540, EC 3.5.1.4). Catalysed by amidase: H2O77_08455.

Name of this pathway: Styrene degradation - Cobetia sp. 4B
KEGG pathway cobb00643
Class: Metabolism > Xenobiotics biodegradation and metabolism
